Pathway: Glyoxylate and dicarboxylate metabolism - Mesomycoplasma hyopneumoniae 7448
KEGG pathway mhp00630
Organism: Mesomycoplasma hyopneumoniae 7448 (Prokaryotes > Bacteria > Mycoplasmatota > Mesomycoplasma)
Derived from the reference map by orthology, which does not show that the pathway is active here.
Only part of this genome's gene assignments is listed here.
Class: Metabolism > Carbohydrate metabolism

Reactions:
Glycine => L-Serine. 5,10-Methylenetetrahydrofolate + Glycine + H2O <=> Tetrahydrofolate + L-Serine (R00945, EC 2.1.2.1). Catalysed by glycine hydroxymethyltransferase: glyA (MHP7448_0224).
Glycine => Ammonia. Glycine + Tetrahydrofolate + NAD+ <=> 5,10-Methylenetetrahydrofolate + Ammonia + CO2 + NADH + H+ (R01221, EC 1.4.1.27). Catalysed by dihydrolipoyl dehydrogenase: pdhD (MHP7448_0507), pdhD-1 (MHP7448_0571).
